Pentose phosphate pathway in Kytococcus sedentarius DSM 20547
Subsystem of EMBL GEMs Kytococcus sedentarius DSM 20547, a genome-scale metabolic model of Kytococcus sedentarius DSM 20547. It holds 10 reactions and 9 genes.
The model file names no subsystems; reactions are grouped by the subsystem or pathway that their identifiers have in BiGG, VMH, KEGG or MetaCyc, so a group may be only a fragment of its pathway.

1. Glucose 6-phosphate dehydrogenase (G6PDH2r), EC 1.1.1.49
   D-Glucose 6-phosphate + NADP+ <-> 6-phospho-D-glucono-1,5-lactone + H+ + NADPH  (cytosol)
   Genes: WP_012801886.1 or WP_015779294.1

2. 6-phosphogluconolactonase (PGL), EC 3.1.1.31
   6-phospho-D-glucono-1,5-lactone + H2O -> 6-Phospho-D-gluconate + H+  (cytosol)
   Genes: WP_015779292.1

3. Phosphogluconate dehydrogenase (GND), EC 1.1.1.44
   6-Phospho-D-gluconate + NADP+ -> CO2 + NADPH + D-Ribulose 5-phosphate  (cytosol)
   Genes: WP_012801522.1

4. Ribulose 5-phosphate 3-epimerase (RPE), EC 5.1.3.1
   D-Ribulose 5-phosphate <-> D-Xylulose 5-phosphate  (cytosol)
   Genes: WP_015779256.1

5. Transketolase (TKT1), EC 2.2.1.1
   Alpha-D-Ribose 5-phosphate + D-Xylulose 5-phosphate <-> Glyceraldehyde 3-phosphate + Sedoheptulose 7-phosphate  (cytosol)
   Genes: WP_015779297.1

6. Transaldolase (TALA), EC 2.2.1.2
   Glyceraldehyde 3-phosphate + Sedoheptulose 7-phosphate <-> D-Erythrose 4-phosphate + D-Fructose 6-phosphate  (cytosol)
   Genes: WP_015779296.1

7. Transketolase (TKT2), EC 2.2.1.1
   D-Erythrose 4-phosphate + D-Xylulose 5-phosphate <-> D-Fructose 6-phosphate + Glyceraldehyde 3-phosphate  (cytosol)
   Genes: WP_015779297.1

8. Ribose-5-phosphate isomerase (RPI), EC 5.3.1.6
   Alpha-D-Ribose 5-phosphate <-> D-Ribulose 5-phosphate  (cytosol)
   Genes: WP_012802367.1

9. Glucose 6 phosphate isomerase (G6PI), EC 5.3.1.9
   D-Glucose 6-phosphate <-> Beta D glucose 6 phosphate  (cytosol)
   Genes: WP_015779295.1

10. Beta-D-Glucose-6-phosphate NADP+ 1-oxoreductase (G6PBDH), EC 1.1.1.49
   NADP+ + Beta D glucose 6 phosphate -> 6-phospho-D-glucono-1,5-lactone + H+ + NADPH  (cytosol)
   Genes: WP_012801886.1

Genes: WP_012801886.1, WP_015779294.1, WP_015779295.1, WP_012801522.1, WP_015779292.1, WP_015779256.1, WP_012802367.1, WP_015779296.1, WP_015779297.1